Selenocompound metabolism in Francisella tularensis subsp. novicida
Subsystem of 264.27 (emmamglass/Bacterial_Pathogens_GENRE_Database), a genome-scale metabolic model of Francisella tularensis subsp. novicida. It holds 7 reactions and 20 genes.
The model file names no subsystems; reactions are grouped by the subsystem or pathway that their identifiers have in BiGG, VMH, KEGG or MetaCyc, so a group may be only a fragment of its pathway.
Identifiers like ftu:FTT_0578 are KEGG genes, often of other species, which seem to stand in for this genome's matching genes.

- Selenocysteine + AH2 <-> L-Alanine + Selenide + A in the cytosol. CHLREDRAFT_179884 aminotransferase-like protein [SP:A8JGE3_CHLRE] (EC 4.4.1.16), encoded by ftu:FTT_0578 or rvi:RVIR1_05940 or rhj:HZY79_11435 or alv:Alvin_1507.
- Selenite + 3 NADPH + 4 H+ <-> 3 H2O + 3 NADP + Selenide in the cytosol. Hydrogen selenide:NADP+ oxidoreductase (EC 1.8.1.-, 1.8.1.9), encoded by mkn:MKAN_27165 or cthm:CFE_1006 or ftd:AS84_97 or haly:HYG82_07210 or gfo:GFO_0376.
- H2O + ATP + Selenide <-> Selenophosphate + Phosphate + AMP + H+ in the cytosol. Selenide,Water Dikinase (EC 2.7.9.3), encoded by mlq:ASQ50_01170.
- Selenate + ATP <-> Adenylylselenate + PPi in the cytosol. ATP:selenate adenylyltransferase (EC 2.7.7.4), encoded by gbm:Gbem_1629 or arn:CGK93_17580 or ftn:FTN_0928 or bja:bll1475 or hna:Hneap_1498 or brk:CWS35_01960 or foo:CGC45_04855 or pmob:HG718_01310.
- Methylselenic acid + 2 NADPH + 3 H+ <-> Methaneselenol + 2 H2O + 2 NADP in the cytosol. methaneselenol:NADP+ oxidoreductase (EC 1.8.1.9), encoded by mkn:MKAN_27165 or cthm:CFE_1006 or ftd:AS84_97 or haly:HYG82_07210 or gfo:GFO_0376.
- L-Seryl-tRNA(Sec) + ATP <-> O-Phosphoseryl-tRNA(Sec) + ADP + H+ in the cytosol. L-seryl-tRNA(Sec) kinase (EC 2.7.1.164), encoded by mmad:MMJJ_13480.
- ATP + 2 H+ + Selenomethionine + tRNA(Met) <-> Selenomethionyl-tRNA(Met) + PPi + AMP in the cytosol. Selenomethionine:tRNAMet ligase (AMP-forming) (EC 6.1.1.10), encoded by fty:CH70_1607.